Pathway: O-Antigen nucleotide sugar biosynthesis - Rhizobium sp. Y9
KEGG pathway rhiy00541
Organism: Rhizobium sp. Y9 (Prokaryotes > Bacteria > Alphaproteobacteria > Rhizobium)
Genes are placed on KEGG's reference pathway by orthology. The organism may not use every step.
Only part of this genome's gene assignments is listed here.
Class: Metabolism > Glycan biosynthesis and metabolism

[GDP-L-Fuc biosynthesis, GDP-Man => GDP-L-Fuc (module M01016, complete in this genome)]
Step 1: GDP-mannose => GDP-4-dehydro-6-deoxy-D-mannose. GDP-mannose <=> GDP-4-dehydro-6-deoxy-D-mannose + H2O (R00888, EC 4.2.1.47). Catalysed by GDPmannose 4,6-dehydratase: BLX90_23370.
Step 2: GDP-4-dehydro-6-deoxy-D-mannose => GDP-L-fucose. GDP-L-fucose + NADP+ <=> GDP-4-dehydro-6-deoxy-D-mannose + NADPH + H+ (R05692, EC 1.1.1.271). Catalysed by GDP-L-fucose synthase: BLX90_23375.

[CMP-KDO biosynthesis, ribulose-5P => CMP-KDO (module M00063, partly present)]
Step 1: D-Ribulose 5-phosphate <=> D-Arabinose 5-phosphate. D-Arabinose 5-phosphate <=> D-Ribulose 5-phosphate (R01530, EC 5.3.1.13). Catalysed by arabinose-5-phosphate isomerase: BLX90_16805.
Step 2: D-Arabinose 5-phosphate => 3-Deoxy-D-manno-octulosonate 8-phosphate. 3-Deoxy-D-manno-octulosonate 8-phosphate + Orthophosphate <=> Phosphoenolpyruvate + D-Arabinose 5-phosphate + H2O (R03254, EC 2.5.1.55). Catalysed by 2-dehydro-3-deoxyphosphooctonate aldolase (KDO 8-P synthase): BLX90_05130.
Step 3: 3-Deoxy-D-manno-octulosonate 8-phosphate => 3-Deoxy-D-manno-octulosonate. Reaction R03350.
Step 4: 3-Deoxy-D-manno-octulosonate => CMP-3-deoxy-D-manno-octulosonate. CTP + 3-Deoxy-D-manno-octulosonate <=> Diphosphate + CMP-3-deoxy-D-manno-octulosonate (R03351, EC 2.7.7.38). Catalysed by 3-deoxy-manno-octulosonate cytidylyltransferase (CMP-KDO synthetase): BLX90_12115.

[ADP-LDmanHep biosynthesis, sedoheptulose-7P => ADP-LDmanHep (module M00064, partly present)]
Step 1: Sedoheptulose 7-phosphate => D-glycero-beta-D-manno-Heptose 7-phosphate. Reaction R05645.
Step 2: D-glycero-beta-D-manno-Heptose 7-phosphate => D-glycero-beta-D-manno-Heptose 1,7-bisphosphate. ATP + D-glycero-beta-D-manno-Heptose 7-phosphate <=> ADP + D-glycero-beta-D-manno-Heptose 1,7-bisphosphate (R05646, EC 2.7.1.167). Catalysed by D-beta-D-heptose 7-phosphate kinase / D-beta-D-heptose 1-phosphate adenosyltransferase: BLX90_21390.
Step 3: D-glycero-beta-D-manno-Heptose 1,7-bisphosphate => D-glycero-beta-D-manno-Heptose 1-phosphate. Reaction R05647.
Step 4: D-glycero-beta-D-manno-Heptose 1-phosphate => ADP-D-glycero-beta-D-manno-heptose. ATP + D-glycero-beta-D-manno-Heptose 1-phosphate <=> Diphosphate + ADP-D-glycero-beta-D-manno-heptose (R05644, EC 2.7.7.70). Catalysed by D-beta-D-heptose 7-phosphate kinase / D-beta-D-heptose 1-phosphate adenosyltransferase: BLX90_21390.
Step 5: ADP-D-glycero-beta-D-manno-heptose <=> ADP-L-glycero-beta-D-manno-heptose (R05176, EC 5.1.3.20). Catalysed by ADP-L-glycero-D-manno-heptose 6-epimerase: BLX90_21395.

[Further reactions]
* UDP-glucose => UDP-glucuronate. UDP-glucose + H2O + 2 NAD+ <=> UDP-glucuronate + 2 NADH + 2 H+ (R00286, EC 1.1.1.22). Catalysed by UDPglucose 6-dehydrogenase: BLX90_19430.
* D-Glucose 1-phosphate <=> CDP-glucose. CTP + D-Glucose 1-phosphate <=> Diphosphate + CDP-glucose (R00956, EC 2.7.7.33). Catalysed by glucose-1-phosphate cytidylyltransferase: BLX90_23410.
* UDP-N-acetyl-alpha-D-glucosamine => UDP-N-acetyl-2-amino-2-deoxy-D-glucuronate. UDP-N-acetyl-alpha-D-glucosamine + 2 NAD+ + H2O <=> UDP-N-acetyl-2-amino-2-deoxy-D-glucuronate + 2 NADH + 2 H+ (R00421, EC 1.1.1.136). Catalysed by UDP-N-acetyl-D-glucosamine dehydrogenase: BLX90_10400.
* dTDP-4-oxo-6-deoxy-D-glucose <=> dTDP-4-dehydro-beta-L-rhamnose (R06514, EC 5.1.3.13). Catalysed by dTDP-4-dehydrorhamnose 3,5-epimerase: BLX90_23420.
* D-Mannose 1-phosphate <=> GDP-mannose. GTP + D-Mannose 1-phosphate <=> Diphosphate + GDP-mannose (R00885, EC 2.7.7.13). Catalysed by mannose-1-phosphate guanylyltransferase / mannose-6-phosphate isomerase: BLX90_20430.
* D-Glucose 1-phosphate <=> UDP-glucose. UTP + D-Glucose 1-phosphate <=> Diphosphate + UDP-glucose (R00289, EC 2.7.7.9). Catalysed by UTP--glucose-1-phosphate uridylyltransferase: BLX90_16820, BLX90_18955.
* N-Acetyl-alpha-D-glucosamine 1-phosphate => UDP-N-acetyl-alpha-D-glucosamine. UTP + N-Acetyl-alpha-D-glucosamine 1-phosphate <=> Diphosphate + UDP-N-acetyl-alpha-D-glucosamine (R00416, EC 2.7.7.23). Catalysed by bifunctional UDP-N-acetylglucosamine pyrophosphorylase / glucosamine-1-phosphate N-acetyltransferase: BLX90_06770.

[Modules complete in this genome]
* GDP-L-Fuc biosynthesis, GDP-Man => GDP-L-Fuc (M01016)
